Cardiolipin Biosynthesis CL(i-15:0/i-17:0/25:0/a-25:0) (PW477983)

Organism: Homo sapiens
Category: Metabolic

Description
Cardiolipin (CL) is an important component of the inner mitochondrial membrane where it constitutes about 20% of the total lipid composition. It is essential for the optimal function of numerous enzymes that are involved in mitochondrial energy metabolism (Wikipedia). Cardiolipin biosynthesis occurs mainly in the mitochondria, but there also exists an alternative synthesis route for CDP-diacylglycerol that takes place in the endoplasmic reticulum. This second route may supplement this pathway. All membrane-localized enzymes are coloured dark green in the image. First, dihydroxyacetone phosphate (or glycerone phosphate) from glycolysis is used by the cytosolic enzyme glycerol-3-phosphate dehydrogenase [NAD(+)] to synthesize sn-glycerol 3-phosphate. Second, the mitochondrial outer membrane enzyme glycerol-3-phosphate acyltransferase esterifies an acyl-group to the sn-1 position of sn-glycerol 3-phosphate to form 1-acyl-sn-glycerol 3-phosphate (lysophosphatidic acid or LPA). Third, the enzyme 1-acyl-sn-glycerol-3-phosphate acyltransferase converts LPA into phosphatidic acid (PA or 1,2-diacyl-sn-glycerol 3-phosphate) by esterifying an acyl-group to the sn-2 position of the glycerol backbone. PA is then transferred to the inner mitochondrial membrane to continue cardiolipin synthesis. Fourth, magnesium-dependent phosphatidate cytidylyltransferase catalyzes the conversion of PA into CDP-diacylglycerol. Fifth, CDP-diacylglycerol--glycerol-3-phosphate 3-phosphatidyltransferase synthesizes phosphatidylglycerophosphate (PGP). Sixth, phosphatidylglycerophosphatase and protein-tyrosine phosphatase dephosphorylates PGP to form phosphatidylglycerol (PG). Last, cardiolipin synthase catalyzes the synthesis of cardiolipin by transferring a phosphatidyl group from a second CDP-diacylglycerol to PG. It requires a divalent metal cation cofactor.

Proteins
Glycerol-3-phosphate dehydrogenase [NAD(+)], cytoplasmic (GPD1, P21695); 1-Acyl-sn-glycerol-3-phosphate acyltransferase epsilon (AGPAT5, Q9NUQ2); Phosphatidate cytidylyltransferase 2 (CDS2, O95674); CDP-diacylglycerol--glycerol-3-phosphate 3-phosphatidyltransferase, mitochondrial (PGS1, Q32NB8); Phosphatidylglycerophosphatase and protein-tyrosine phosphatase 1 (PTPMT1, Q8WUK0); Cardiolipin synthase (CRLS1, Q9UJA2); Glycerol-3-phosphate acyltransferase

Genes in the diagram
GPAM

Metabolites
CDP-DG(i-15:0/i-17:0); Coenzyme A; Cytidine monophosphate; Cytidine triphosphate; Dihydroxyacetone phosphate; Glycerol 3-phosphate; Hydrogen Ion; Isoheptadecanoyl-CoA; Isopentadecanoyl-CoA; LysoPA(i-15:0/0:0); NAD; NADH; PA(i-15:0/i-17:0); PG(16:0/16:0); Phosphate; Pyrophosphate; Water

Reactions among these elements
1. Dihydroxyacetone phosphate + NADH => Glycerol 3-phosphate + NAD; catalysed by Glycerol-3-phosphate dehydrogenase [NAD(+)], cytoplasmic (GPD1)
2. Isopentadecanoyl-CoA + Glycerol 3-phosphate => Coenzyme A + LysoPA(i-15:0/0:0); catalysed by Glycerol-3-phosphate acyltransferase

References
PMID 16678169, PMID 21173190, PMID 22409430, PMID 18238778